Glyoxylate and dicarboxylate metabolism in Neobacillus drentensis
Subsystem of 220684.0 (lanl/friendlyNets), a genome-scale metabolic model of Neobacillus drentensis. It holds 12 reactions and 23 genes.
The model file names no subsystems; reactions are grouped by the subsystem or pathway that their identifiers have in BiGG, VMH, KEGG or MetaCyc, so a group may be only a fragment of its pathway.

1. (3R)-3-Hydroxybutanoyl-CoA hydro-lyase, EC 4.2.1.55
   (R)-3-Hydroxybutanoyl-CoA <=> Crotonyl-CoA + H2O  (cytosol)
   Genes: ULT58850.1 or ULT58061.1

2. (R)-Glycerate:NAD+ oxidoreductase, EC 1.1.1.60
   NAD + Glycerate <=> Tartronate semialdehyde + NADH + H+  (cytosol)
   Genes: ULT56525.1 or ULT55107.1 or ULT58410.1 or ULT57463.1 or ULT59447.1

3. (R)-Glycerate:NADP+ oxidoreductase, EC 1.1.1.60
   NADP + Glycerate <=> NADPH + H+ + Tartronate semialdehyde  (cytosol)
   Genes: ULT56525.1 or ULT55107.1 or ULT58410.1 or ULT57463.1 or ULT59447.1

4. isocitrate glyoxylate-lyase (succinate-forming), EC 4.1.3.1
   Isocitrate <=> Succinate + Glyoxalate  (cytosol)
   Genes: ULT57442.1

5. Glycolate:NADP+ oxidoreductase, EC 1.1.1.26, 1.1.1.79
   Glycolate + NADP <=> NADPH + Glyoxalate + H+  (cytosol)
   Genes: ULT56274.1 or ULT56274.1

6. Glycolate:NAD+ oxidoreductase, EC 1.1.1.26, 1.1.1.29, 1.1.99.14
   NAD + Glycolate <=> NADH + Glyoxalate + H+  (cytosol)
   Genes: ULT56274.1

7. 4-hydroxy-2-oxoglutarate glyoxylate-lyase (pyruvate-forming), EC 4.1.3.16, 4.1.3.42
   4-Hydroxy-2-oxoglutarate <=> Pyruvate + Glyoxalate  (cytosol)
   Genes: (ULT59703.1 or ULT58301.1 or ULT57022.1) and (ULT59703.1 or ULT58301.1 or ULT57022.1)

8. (R)-3-Hydroxybutanoyl-CoA:NADP+ oxidoreductase, EC 1.1.1.36
   NADP + (R)-3-Hydroxybutanoyl-CoA <=> NADPH + H+ + Acetoacetyl-CoA  (cytosol)
   Genes: ULT58957.1

9. hydrogen-peroxide:hydrogen-peroxide oxidoreductase, EC 1.11.1.21, 1.11.1.6
   2 H2O + O2 => 2 H2O2  (cytosol)
   Genes: ULT59130.1 or ULT58672.1

10. 10-Formyltetrahydrofolate amidohydrolase, EC 3.5.1.10
   H2O + 10-Formyltetrahydrofolate => Formate + H+ + Tetrahydrofolate  (cytosol)
   Genes: ULT54959.1 or ULT54814.1

11. Formate:NAD+ oxidoreductase, EC 1.17.1.9, 1.2.1.2
   NAD + Formate => NADH + CO2  (cytosol)
   Genes: ULT56963.1 or ULT56962.1 or ULT55238.1 or ULT56961.1 or ULT56960.1

12. L-Glutamate:ferredoxin oxidoreductase (transaminating), EC 1.4.7.1
   2 L-Glutamate + 2 Oxidizedferredoxin <=> 2-Oxoglutarate + L-Glutamine + 2 H+ + 2 Reducedferredoxin  (cytosol)
   Genes: ULT59565.1